One subsystem of C_symbiosum (DriesClose/Validation-PaRMMoSaHN), a genome-scale metabolic model of an organism or community that the file does not name: 3 reactions and 5 genes.

1. dTTP:alpha-D-glucose-1-phosphate thymidylyltransferase, EC 2.7.7.24
   Glucose-1-phosphate + TTP <-> PPi + dTDPglucose  (cytosol)
   Genes: NOEMGP_04110 or NOEMGP_10780
   KEGG R02328; MetaNetX MNXR99846

2. dTDPglucose 4,6-hydro-lyase, EC 4.2.1.46
   dTDPglucose -> H2O + dTDP-4-oxo-6-deoxy-D-glucose  (cytosol)
   Genes: NOEMGP_04105 or NOEMGP_10775
   KEGG R06513; MetaNetX MNXR104761

3. dTDP-4-dehydro-6-deoxy-D-glucose 3,5-epimerase, EC 5.1.3.13
   dTDP-4-oxo-6-deoxy-D-glucose <-> dTDP-4-oxo-L-rhamnose  (cytosol)
   Genes: NOEMGP_16580
   KEGG R06514; MetaNetX MNXR104759

Genes: NOEMGP_04110, NOEMGP_10780, NOEMGP_04105, NOEMGP_10775, NOEMGP_16580

Subsystem: dTDP-4-O-demethyl-beta-L-noviose biosynthesis